De Novo Triacylglycerol Biosynthesis TG(22:4(7Z,10Z,13Z,16Z)/18:4(6Z,9Z,12Z,15Z)/20:4(8Z,11Z,14Z,17Z)) (PW175593)

Organism: Rattus norvegicus
Category: Metabolic
Propagated by homology from PW026275

Description:
A triglyceride (TG, triacylglycerol, TAG, or triacylglyceride) is an ester derived from glycerol and three fatty acids. Triglycerides are the main constituents of body fat in humans and other animals, as well as vegetable fat. They are also present in the blood to enable the bidirectional transference of adipose fat and blood glucose from the liver, and are a major component of human skin oils. (Wikipedia) De novo biosynthesis of triglycerides is also known as the phosphatidic acid pathway, and it is mainly associated with the liver and adipose tissue. All membrane-localized enzymes are coloured dark green in the image. First, dihydroxyacetone phosphate (or glycerone phosphate) from glycolysis is used by the cytosolic enzyme glycerol-3-phosphate dehydrogenase [NAD(+)] to synthesize sn-glycerol 3-phosphate. Second, the mitochondrial outer membrane enzyme glycerol-3-phosphate acyltransferase esterifies an acyl-group to the sn-1 position of sn-glycerol 3-phosphate to form 1-acyl-sn-glycerol 3-phosphate (lysophosphatidic acid or LPA). The next three steps are localized to the endoplasmic reticulum membrane. The enzyme 1-acyl-sn-glycerol-3-phosphate acyltransferase converts LPA into phosphatidic acid (1,2-diacyl-sn-glycerol 3-phosphate) by esterifying an acyl-group to the sn-2 position of the glycerol backbone. Next, magnesium-dependent phosphatidate phosphatase catalyzes the conversion of phosphatidic acid into diacylglycerol. Last, the enzyme diacylglycerol O-acyltransferase synthesizes triacylglycerol from diacylglycerol and a fatty acyl-CoA.

Proteins:
Glycerol-3-phosphate dehydrogenase [NAD(+)], cytoplasmic (Gpd1, Q5I0F4)

Metabolites:
Adrenoyl-CoA; Coenzyme A; DG(22:4(7Z,10Z,13Z,16Z)/18:4(6Z,9Z,12Z,15Z)/0:0); Dihydroxyacetone phosphate; Eicosatetraenoyl-CoA; Glycerol 3-phosphate; Hydrogen Ion; LysoPA(22:4(7Z,10Z,13Z,16Z)/0:0); NAD; NADH; PA(22:4(7Z,10Z,13Z,16Z)/18:4(6Z,9Z,12Z,15Z)); Phosphate; Stearidonoyl-CoA; TG(22:4(7Z,10Z,13Z,16Z)/18:4(6Z,9Z,12Z,15Z)/20:4(8Z,11Z,14Z,17Z)); Water

Reactions among these elements:
1. Dihydroxyacetone phosphate + NADH => Glycerol 3-phosphate + NAD; enzyme: Glycerol-3-phosphate dehydrogenase [NAD(+)], cytoplasmic
2. Adrenoyl-CoA + Glycerol 3-phosphate => Coenzyme A + LysoPA(22:4(7Z,10Z,13Z,16Z)/0:0); enzyme: Glycerol-3-phosphate acyltransferase (Gpat2)
3. LysoPA(22:4(7Z,10Z,13Z,16Z)/0:0) + Stearidonoyl-CoA => Coenzyme A + PA(22:4(7Z,10Z,13Z,16Z)/18:4(6Z,9Z,12Z,15Z)); enzyme: 1-Acyl-sn-glycerol-3-phosphate acyltransferase
4. PA(22:4(7Z,10Z,13Z,16Z)/18:4(6Z,9Z,12Z,15Z)) + Water => DG(22:4(7Z,10Z,13Z,16Z)/18:4(6Z,9Z,12Z,15Z)/0:0) + Phosphate; enzyme: Phosphatidate phosphatase
5. DG(22:4(7Z,10Z,13Z,16Z)/18:4(6Z,9Z,12Z,15Z)/0:0) + Eicosatetraenoyl-CoA => TG(22:4(7Z,10Z,13Z,16Z)/18:4(6Z,9Z,12Z,15Z)/20:4(8Z,11Z,14Z,17Z)) + Coenzyme A; enzyme: Diacylglycerol O-acyltransferase